mycolate biosynthesis in an organism or community that the file does not name
Subsystem of GCA_036503815.1 (dienerlab/2026_strain_course), a genome-scale metabolic model of an organism or community that the file does not name. It holds 90 reactions and 14 genes.

reaction | equation | compartment | EC | gene rule | PMID
rxn01355_c0: Propanoyl-CoA:carbon-dioxide ligase (ADP-forming) | ATP + H2CO3 + Propionyl-CoA → Phosphate + H+ + ADP + D-methylmalonyl-CoA | cytosol | 6.4.1.3 | - | -
rxn02004_c0: Trehalose-6-phosphate phosphohydrolase | H2O + Trehalose 6-phosphate → Phosphate + TRHL | cytosol | 3.1.3.12 | AP027764_1_1980 | -
rxn05324_c0: Dodecanoyl-[acyl-carrier protein]:malonyl-CoA C-acyltransferase(decarboxylating, oxoacyl- and enoyl-reducing) | H+ + NADH + (2E)-Dodecenoyl-[acp] → NAD + Dodecanoyl-ACP | cytosol | 2.3.1.85, 2.3.1.86 | AP027764_1_2073 or AP027764_1_2174 or AP027764_1_2554 or AP027764_1_3781 or AP027764_1_778 | -
rxn05345_c0: dodecanoyl-[acyl-carrier-protein]:malonyl-[acyl-carrier-protein] C-acyltransferase (decarboxylating) | H+ + Dodecanoyl-ACP + Malonyl-acyl-carrierprotein- → CO2 + 3-oxotetradecanoyl-acp + ACP | cytosol | 2.3.1.85, 2.3.1.86 | AP027764_1_1469 or AP027764_1_2073 or AP027764_1_2174 or AP027764_1_2732 or AP027764_1_2736 or AP027764_1_3781 or AP027764_1_778 | -
rxn05342_c0: (3R)-3-Hydroxytetradecanoyl-[acyl-carrier-protein]:NADP+ oxidoreductase | NADP + HMA ⇌ H+ + NADPH + 3-oxotetradecanoyl-acp | cytosol | 2.3.1.85, 2.3.1.86 | AP027764_1_2073 or AP027764_1_2174 or AP027764_1_2734 or AP027764_1_3781 or AP027764_1_778 | -
rxn05349_c0: acetyl-CoA:[acyl-carrier-protein] S-acetyltransferase | Acetyl-CoA + ACP ⇌ CoA + Acetyl-ACP | cytosol | 2.3.1.85, 2.3.1.86 | AP027764_1_2073 or AP027764_1_2174 or AP027764_1_2736 or AP027764_1_3781 or AP027764_1_778 | -
rxn05347_c0: Acyl-[acyl-carrier-protein]:malonyl-[acyl-carrier-protein] C-acyltransferase (decarboxylating) | H+ + Malonyl-acyl-carrierprotein- + Acetyl-ACP → CO2 + Acetoacetyl-ACP + ACP | cytosol | 2.3.1.85, 2.3.1.86 | AP027764_1_1469 or AP027764_1_2073 or AP027764_1_2174 or AP027764_1_2732 or AP027764_1_2736 or AP027764_1_3781 or AP027764_1_778 | -
rxn05339_c0: (3R)-3-Hydroxybutanoyl-[acyl-carrier protein]:NADP+ oxidoreductase | NADP + (R)-3-Hydroxybutanoyl-[acyl-carrier protein] ⇌ H+ + NADPH + Acetoacetyl-ACP | cytosol | 2.3.1.85, 2.3.1.86 | AP027764_1_2073 or AP027764_1_2174 or AP027764_1_2734 or AP027764_1_3781 or AP027764_1_778 | -
rxn05465_c0: Malonyl-CoA:[acyl-carrier-protein] S-malonyltransferase | Malonyl-CoA + ACP → CoA + Malonyl-acyl-carrierprotein- | cytosol | 2.3.1.85, 2.3.1.86 | AP027764_1_2073 or AP027764_1_2174 or AP027764_1_2735 or AP027764_1_3781 or AP027764_1_778 | -
rxn05343_c0: Octanoyl-[acyl-carrier protein]:malonyl-[acyl-carrier-protein] C-acyltransferase (decarboxylating) | H+ + Octanoyl-ACP + Malonyl-acyl-carrierprotein- → CO2 + 3-oxodecanoyl-acp + ACP | cytosol | 2.3.1.85, 2.3.1.86 | AP027764_1_1469 or AP027764_1_2073 or AP027764_1_2174 or AP027764_1_2732 or AP027764_1_2736 or AP027764_1_3781 or AP027764_1_778 | -
rxn05338_c0: (3R)-3-Hydroxydecanoyl-[acyl-carrier-protein]:NADP+ oxidoreductase | H+ + NADPH + 3-oxodecanoyl-acp → NADP + (R)-3-Hydroxydecanoyl-[acyl-carrier protein] | cytosol | 2.3.1.85, 2.3.1.86 | AP027764_1_2073 or AP027764_1_2174 or AP027764_1_2734 or AP027764_1_3781 or AP027764_1_778 | -
rxn05333_c0: (3R)-3-Hydroxybutanoyl-[acyl-carrier-protein] hydro-lyase | (R)-3-Hydroxydecanoyl-[acyl-carrier protein] ⇌ H2O + (2E)-Decenoyl-[acp] | cytosol | 2.3.1.85, 2.3.1.86 | AP027764_1_2073 or AP027764_1_2174 or AP027764_1_2879 or AP027764_1_3636 or AP027764_1_3781 or AP027764_1_778 | -
rxn05327_c0: Decanoyl-[acyl-carrier protein]:malonyl-CoA C-acyltransferase(decarboxylating, oxoacyl- and enoyl-reducing) | H+ + NADH + (2E)-Decenoyl-[acp] → NAD + Decanoyl-ACP | cytosol | 2.3.1.85, 2.3.1.86 | AP027764_1_2073 or AP027764_1_2174 or AP027764_1_2554 or AP027764_1_3781 or AP027764_1_778 | -
rxn05348_c0: Decanoyl-[acyl-carrier protein]:malonyl-[acyl-carrier-protein] C-acyltransferase (decarboxylating) | H+ + Decanoyl-ACP + Malonyl-acyl-carrierprotein- → CO2 + 3-oxododecanoyl-acp + ACP | cytosol | 2.3.1.85, 2.3.1.86 | AP027764_1_1469 or AP027764_1_2073 or AP027764_1_2174 or AP027764_1_2732 or AP027764_1_2736 or AP027764_1_3781 or AP027764_1_778 | -
rxn05340_c0: (3R)-3-Hydroxydodecanoyl-[acyl-carrier-protein]:NADP+ oxidoreductase | NADP + D-3-Hydroxydodecanoyl-[acp] ⇌ H+ + NADPH + 3-oxododecanoyl-acp | cytosol | 2.3.1.85, 2.3.1.86 | AP027764_1_2073 or AP027764_1_2174 or AP027764_1_2734 or AP027764_1_3781 or AP027764_1_778 | -
rxn05344_c0: Tetradecanoyl-[acyl-carrier protein]:malonyl-[acyl-carrier-protein] C-acyltransferase (decarboxylating) | H+ + Myristoyl-ACP + Malonyl-acyl-carrierprotein- → CO2 + 3-oxohexadecanoyl-acp + ACP | cytosol | 2.3.1.85, 2.3.1.86 | AP027764_1_1469 or AP027764_1_2073 or AP027764_1_2174 or AP027764_1_2732 or AP027764_1_2736 or AP027764_1_3781 or AP027764_1_778 | -
rxn05336_c0: (3R)-3-Hydroxypalmitoyl-[acyl-carrier-protein]:NADP+ oxidoreductase | NADP + R-3-hydroxypalmitoyl-acyl-carrierprotein- ⇌ H+ + NADPH + 3-oxohexadecanoyl-acp | cytosol | 2.3.1.85, 2.3.1.86 | AP027764_1_2073 or AP027764_1_2174 or AP027764_1_2734 or AP027764_1_3781 or AP027764_1_778 | -
rxn05346_c0: butyryl-[acyl-carrier protein]:malonyl-[acyl-carrier-protein] C-acyltransferase (decarboxylating) | H+ + Butyryl-ACP + Malonyl-acyl-carrierprotein- → CO2 + 3-Oxohexanoyl-[acp] + ACP | cytosol | 2.3.1.85, 2.3.1.86 | AP027764_1_1469 or AP027764_1_2073 or AP027764_1_2174 or AP027764_1_2732 or AP027764_1_2736 or AP027764_1_3781 or AP027764_1_778 | -
rxn05337_c0: (3R)-3-Hydroxyhexanoyl-[acyl-carrier-protein]:NADP+ oxidoreductase | NADP + D-3-Hydroxyhexanoyl-[acp] ⇌ H+ + NADPH + 3-Oxohexanoyl-[acp] | cytosol | 2.3.1.85, 2.3.1.86 | AP027764_1_2073 or AP027764_1_2174 or AP027764_1_2734 or AP027764_1_3781 or AP027764_1_778 | -
rxn05350_c0: hexanoyl-[acyl-carrier protein]:malonyl-[acyl-carrier-protein] C-acyltransferase (decarboxylating) | H+ + Hexanoyl-ACP + Malonyl-acyl-carrierprotein- → CO2 + 3-oxooctanoyl-acp + ACP | cytosol | 2.3.1.85, 2.3.1.86 | AP027764_1_1469 or AP027764_1_2073 or AP027764_1_2174 or AP027764_1_2732 or AP027764_1_2736 or AP027764_1_3781 or AP027764_1_778 | -
rxn05341_c0: (3R)-3-Hydroxyoctanoyl-[acyl-carrier-protein]:NADP+ oxidoreductase | NADP + (R)-3-Hydroxyoctanoyl-[acyl-carrier protein] ⇌ H+ + NADPH + 3-oxooctanoyl-acp | cytosol | 2.3.1.85, 2.3.1.86 | AP027764_1_2073 or AP027764_1_2174 or AP027764_1_2734 or AP027764_1_3781 or AP027764_1_778 | -
rxn07997_c0: 3-oxoacyl-[acyl-carrier-protein] synthase (n-C12:1) | H+ + Malonyl-acyl-carrierprotein- + cis-dec-3-enoyl-[acyl-carrier protein] → CO2 + ACP + 3-oxo-cis-dodec-5-enoyl-[acyl-carrier protein] | cytosol | 2.3.1.179, 2.3.1.41 | AP027764_1_1469 or AP027764_1_2732 | -
rxn07987_c0: 3-oxoacyl-[acyl-carrier-protein] reductase (n-C12:1) | H+ + NADPH + 3-oxo-cis-dodec-5-enoyl-[acyl-carrier protein] ⇌ NADP + (R)-3-hydroxy-cis-dodec-5-enoyl-[acyl-carrier protein] | cytosol | 1.1.1.100 | AP027764_1_2734 | -
rxn07976_c0: 3-hydroxyacyl-[acyl-carrier-protein] dehydratase (n-C12:1) | (R)-3-hydroxy-cis-dodec-5-enoyl-[acyl-carrier protein] → H2O + trans-3-cis-5-dodecenoyl-[acyl-carrier protein] | cytosol | 4.2.1.59 | AP027764_1_2879 or AP027764_1_3636 | -
rxn08386_c0: enoyl-[acyl-carrier-protein] reductase (NADH) (n-C12:1) | H+ + NADH + trans-3-cis-5-dodecenoyl-[acyl-carrier protein] ⇌ NAD + cis-dodec-5-enoyl-[acyl-carrier protein] | cytosol | 1.3.1.9 | AP027764_1_2554 | -
rxn07998_c0: 3-oxoacyl-[acyl-carrier-protein] synthase (n-C14:1) | H+ + Malonyl-acyl-carrierprotein- + cis-dodec-5-enoyl-[acyl-carrier protein] → CO2 + ACP + 3-oxo-cis-myristol-7-eoyl-[acyl-carrier protein] | cytosol | 2.3.1.179, 2.3.1.41 | AP027764_1_1469 or AP027764_1_2732 | -
rxn07989_c0: 3-oxoacyl-[acyl-carrier-protein] reductase (n-C14:1) | H+ + NADPH + 3-oxo-cis-myristol-7-eoyl-[acyl-carrier protein] ⇌ NADP + (R)-3-hydroxy-cis-myristol-7-eoyl-[acyl-carrier protein] | cytosol | 1.1.1.100 | AP027764_1_2734 | -
rxn07977_c0: 3-hydroxyacyl-[acyl-carrier-protein] dehydratase (n-C14:1) | (R)-3-hydroxy-cis-myristol-7-eoyl-[acyl-carrier protein] → H2O + trans-3-cis-7-myristoleoyl-[acyl-carrier protein] | cytosol | 4.2.1.59 | AP027764_1_2879 or AP027764_1_3636 | -
rxn08390_c0: enoyl-[acyl-carrier-protein] reductase (NADH) (n-C14:1) | H+ + NADH + trans-3-cis-7-myristoleoyl-[acyl-carrier protein] ⇌ NAD + Tetradecenoyl-ACP | cytosol | 1.3.1.9 | AP027764_1_2554 | -
rxn08000_c0: 3-oxoacyl-[acyl-carrier-protein] synthase (n-C16:1) | H+ + Malonyl-acyl-carrierprotein- + Tetradecenoyl-ACP → CO2 + ACP + 3-oxo-cis-palm-9-eoyl-[acyl-carrier protein] | cytosol | 2.3.1.179, 2.3.1.41 | AP027764_1_1469 or AP027764_1_2732 | -
rxn07991_c0: 3-oxoacyl-[acyl-carrier-protein] reductase (n-C16:1) | H+ + NADPH + 3-oxo-cis-palm-9-eoyl-[acyl-carrier protein] ⇌ NADP + (R)-3-hydroxy-cis-palm-9-eoyl-[acyl-carrier protein] | cytosol | 1.1.1.100 | AP027764_1_2734 | -
rxn07978_c0: 3-hydroxyacyl-[acyl-carrier-protein] dehydratase (n-C16:1) | (R)-3-hydroxy-cis-palm-9-eoyl-[acyl-carrier protein] → H2O + trans-3-cis-9-palmitoleoyl-[acyl-carrier protein] | cytosol | 4.2.1.59 | AP027764_1_2879 or AP027764_1_3636 | -
rxn08394_c0: enoyl-[acyl-carrier-protein] reductase (NADH) (n-C16:1) | H+ + NADH + trans-3-cis-9-palmitoleoyl-[acyl-carrier protein] ⇌ NAD + Hexadecenoyl-ACP | cytosol | 1.3.1.9 | AP027764_1_2554 | -
rxn08002_c0: 3-oxoacyl-[acyl-carrier-protein] synthase (n-C18:1) | H+ + Malonyl-acyl-carrierprotein- + Hexadecenoyl-ACP → CO2 + ACP + 3-oxo-cis-vacc-11-enoyl-[acyl-carrier protein] | cytosol | 2.3.1.179, 2.3.1.41 | AP027764_1_1469 or AP027764_1_2732 | -
rxn07993_c0: 3-oxoacyl-[acyl-carrier-protein] reductase (n-C18:1) | H+ + NADPH + 3-oxo-cis-vacc-11-enoyl-[acyl-carrier protein] ⇌ NADP + (R)-3-hydroxy-cis-vacc-11-enoyl-[acyl-carrier protein] | cytosol | 1.1.1.100 | AP027764_1_2734 | -
rxn07980_c0: 3-hydroxyacyl-[acyl-carrier-protein] dehydratase (n-C18:1) | (R)-3-hydroxy-cis-vacc-11-enoyl-[acyl-carrier protein] → H2O + trans-3-cis-11-vacceoyl-[acyl-carrier protein] | cytosol | 4.2.1.59 | AP027764_1_2879 or AP027764_1_3636 | -
rxn08398_c0: enoyl-[acyl-carrier-protein] reductase (NADH) (n-C18:1) | H+ + NADH + trans-3-cis-11-vacceoyl-[acyl-carrier protein] ⇌ NAD + Octadecenoyl-ACP | cytosol | 1.3.1.9 | AP027764_1_2554 | -
rxn08001_c0: 3-oxoacyl-[acyl-carrier-protein] synthase (n-C18:0) | H+ + Malonyl-acyl-carrierprotein- + Palmitoyl-ACP → CO2 + ACP + 3-Oxooctadecanoyl-[acyl-carrier protein] | cytosol | 2.3.1.179, 2.3.1.41 | AP027764_1_1469 or AP027764_1_2732 | -
rxn07992_c0: 3-oxoacyl-[acyl-carrier-protein] reductase (n-C18:0) | H+ + NADPH + 3-Oxooctadecanoyl-[acyl-carrier protein] ⇌ NADP + R-3-Hydroxyoctadecanoyl-acyl-carrierprotein- | cytosol | 1.1.1.100 | AP027764_1_2734 | -
rxn07979_c0: 3-hydroxyacyl-[acyl-carrier-protein] dehydratase (n-C18:0) | R-3-Hydroxyoctadecanoyl-acyl-carrierprotein- → H2O + trans-octadec-2-enoyl-[acyl-carrier protein] | cytosol | 4.2.1.59 | AP027764_1_2879 or AP027764_1_3636 | -
rxn13667_c0: b-ketoacyl synthetase (Iso-C14:0) | 12 H+ + 8 NADPH + 4 Malonyl-acyl-carrierprotein- + Iso-C6:0 ACP → 4 H2O + 4 CO2 + 8 NADP + 4 ACP + Iso-C14:0 ACP | cytosol | 2.3.1.179, 2.3.1.41 | AP027764_1_1469 or AP027764_1_2732 | -
rxn13668_c0: b-ketoacyl synthetase (Iso-C15:0) | 12 H+ + 8 NADPH + 4 Malonyl-acyl-carrierprotein- + Iso-C7:0 ACP → 4 H2O + 4 CO2 + 8 NADP + 4 ACP + iso-C15:0 ACP | cytosol | 2.3.1.179, 2.3.1.41 | AP027764_1_1469 or AP027764_1_2732 | -
rxn13669_c0: b-ketoacyl synthetase (C15:0) | 15 H+ + 10 NADPH + 5 Malonyl-acyl-carrierprotein- + Fatty Acid (n-C5:0 ACP) → 5 H2O + 5 CO2 + 10 NADP + 5 ACP + pentadecanoyl-ACP (n-C15:0ACP) | cytosol | 2.3.1.179, 2.3.1.41 | AP027764_1_1469 or AP027764_1_2732 | -
rxn13671_c0: b-ketoacyl synthetase (Iso-C16:0) | 15 H+ + 10 NADPH + 5 Malonyl-acyl-carrierprotein- + Iso-C6:0 ACP → 5 H2O + 5 CO2 + 10 NADP + 5 ACP + Iso-C16:0 ACP | cytosol | 2.3.1.179, 2.3.1.41 | AP027764_1_1469 or AP027764_1_2732 | -
rxn13673_c0: b-ketoacyl synthetase (C17:0) | 18 H+ + 12 NADPH + 6 Malonyl-acyl-carrierprotein- + Fatty Acid (n-C5:0 ACP) → 6 H2O + 6 CO2 + 12 NADP + 6 ACP + heptadecanoyl-ACP (n-C17:0ACP) | cytosol | 2.3.1.179, 2.3.1.41 | AP027764_1_1469 or AP027764_1_2732 | -
rxn05329_c0: (3R)-3-Hydroxybutanoyl-[acyl-carrier-protein] hydro-lyase | (R)-3-Hydroxybutanoyl-[acyl-carrier protein] → H2O + But-2-enoyl-[acyl-carrier protein] | cytosol | 4.2.1.59 | AP027764_1_2879 or AP027764_1_3636 | -
rxn05322_c0: Butyryl-[acyl-carrier protein]:malonyl-CoA C-acyltransferase(decarboxylating, oxoacyl- and enoyl-reducing) | H+ + NADH + But-2-enoyl-[acyl-carrier protein] → NAD + Butyryl-ACP | cytosol | 2.3.1.85, 2.3.1.86 | AP027764_1_2073 or AP027764_1_2174 or AP027764_1_2554 or AP027764_1_3781 or AP027764_1_778 | -
rxn07981_c0: 3-hydroxyacyl-[acyl-carrier-protein] dehydratase (n-C4:0) | (R)-3-Hydroxyacyl-[acyl-carrier protein] ⇌ H2O + But-2-enoyl-[acyl-carrier protein] | cytosol | 4.2.1.59 | AP027764_1_2879 or AP027764_1_3636 | -
rxn05330_c0: (3R)-3-Hydroxybutanoyl-[acyl-carrier-protein] hydro-lyase | D-3-Hydroxyhexanoyl-[acp] ⇌ H2O + (2E)-Hexenoyl-[acp] | cytosol | 2.3.1.85, 2.3.1.86 | AP027764_1_2073 or AP027764_1_2174 or AP027764_1_2879 or AP027764_1_3636 or AP027764_1_3781 or AP027764_1_778 | -
rxn05326_c0: Hexanoyl-[acyl-carrier protein]:malonyl-CoA C-acyltransferase(decarboxylating, oxoacyl- and enoyl-reducing) | H+ + NADH + (2E)-Hexenoyl-[acp] → NAD + Hexanoyl-ACP | cytosol | 2.3.1.85, 2.3.1.86 | AP027764_1_2073 or AP027764_1_2174 or AP027764_1_2554 or AP027764_1_3781 or AP027764_1_778 | -
rxn05332_c0: (3R)-3-Hydroxypalmitoyl-[acyl-carrier-protein] hydro-lyase | R-3-hydroxypalmitoyl-acyl-carrierprotein- ⇌ H2O + (2E)-Hexadecenoyl-[acp] | cytosol | 2.3.1.85, 2.3.1.86 | AP027764_1_2073 or AP027764_1_2174 or AP027764_1_2879 or AP027764_1_3636 or AP027764_1_3781 or AP027764_1_778 | -
rxn05328_c0: Hexadecanoyl-[acyl-carrier protein]:malonyl-CoA C-acyltransferase(decarboxylating, oxoacyl- and enoyl-reducing) | H+ + NADH + (2E)-Hexadecenoyl-[acp] → NAD + hexadecanoyl-acp | cytosol | 2.3.1.85, 2.3.1.86 | AP027764_1_2073 or AP027764_1_2174 or AP027764_1_2554 or AP027764_1_3781 or AP027764_1_778 | -
rxn08392_c0: trans hexadecenoyl-[acp] reductase | H+ + NADH + (2E)-Hexadecenoyl-[acp] → NAD + Palmitoyl-ACP | cytosol | 1.3.1.9 | AP027764_1_2554 | -
rxn05334_c0: (3R)-3-Hydroxybutanoyl-[acyl-carrier-protein] hydro-lyase | (R)-3-Hydroxyoctanoyl-[acyl-carrier protein] → H2O + (2E)-Octenoyl-[acp] | cytosol | 2.3.1.85, 2.3.1.86 | AP027764_1_2073 or AP027764_1_2174 or AP027764_1_2879 or AP027764_1_3636 or AP027764_1_3781 or AP027764_1_778 | -
rxn05325_c0: Octanoyl-[acyl-carrier protein]:malonyl-CoA C-acyltransferase(decarboxylating, oxoacyl- and enoyl-reducing) | H+ + NADH + (2E)-Octenoyl-[acp] → NAD + Octanoyl-ACP | cytosol | 2.3.1.85, 2.3.1.86 | AP027764_1_2073 or AP027764_1_2174 or AP027764_1_2554 or AP027764_1_3781 or AP027764_1_778 | -
rxn05335_c0: (3R)-3-Hydroxypalmitoyl-[acyl-carrier-protein] hydro-lyase | HMA ⇌ H2O + (2E)-Tetradecenoyl-[acp] | cytosol | 2.3.1.85, 2.3.1.86 | AP027764_1_2073 or AP027764_1_2174 or AP027764_1_2879 or AP027764_1_3636 or AP027764_1_3781 or AP027764_1_778 | -
rxn05323_c0: Tetradecanoyl-[acyl-carrier protein]:malonyl-CoA C-acyltransferase(decarboxylating, oxoacyl- and enoyl-reducing) | H+ + NADH + (2E)-Tetradecenoyl-[acp] → NAD + Myristoyl-ACP | cytosol | 2.3.1.85, 2.3.1.86 | AP027764_1_2073 or AP027764_1_2174 or AP027764_1_2554 or AP027764_1_3781 or AP027764_1_778 | -
rxn05360_c0: 4-methyl-3-oxo-hexanoyl-ACP:NADP+ oxidoreductase | H+ + NADPH + 4-methyl-3-oxo-hexanoyl-ACP ⇌ NADP + 4-methyl-3-hydroxy-hexanoyl-ACP | cytosol | 1.1.1.100 | AP027764_1_2734 | -
rxn05364_c0: 6-methyl-3-oxo-octanoyl-ACP:NADP+ oxidoreductase | H+ + NADPH + 6-methyl-3-oxo-octanoyl-ACP ⇌ NADP + 6-methyl-3-hydroxy-octanoyl-ACP | cytosol | 1.1.1.100 | AP027764_1_2734 | -
rxn05368_c0: 8-methyl-3-oxo-decanoyl-ACP:NADP+ oxidoreductase | H+ + NADPH + 8-methyl-3-oxo-decanoyl-ACP ⇌ NADP + 8-methyl-3-hydroxy-decanoyl-ACP | cytosol | 1.1.1.100 | AP027764_1_2734 | -
rxn05372_c0: 10-methyl-3-oxo-dodecanoyl-ACP:NADP+ oxidoreductase | H+ + NADPH + 10-methyl-3-oxo-dodecanoyl-ACP ⇌ NADP + 10-methyl-3-hydroxy-dodecanoyl-ACP | cytosol | 1.1.1.100 | AP027764_1_2734 | -
rxn05376_c0: 12-methyl-3-oxo-tetra-decanoyl-ACP:NADP+ oxidoreductase | H+ + NADPH + 12-methyl-3-oxo-tetra-decanoyl-ACP ⇌ NADP + 12-methyl-3-hydroxy-tetra-decanoyl-ACP | cytosol | 1.1.1.100 | AP027764_1_2734 | -
rxn05380_c0: 14-methyl-3-oxo-hexa-decanoyl-ACP:NADP+ oxidoreductase | H+ + NADPH + 14-methyl-3-oxo-hexa-decanoyl-ACP ⇌ NADP + 14-methyl-3-hydroxy-hexa-decanoyl-ACP | cytosol | 1.1.1.100 | AP027764_1_2734 | -
rxn05385_c0: 5-methyl-3-oxo-hexanoyl-ACP:NADP+ oxidoreductase | H+ + NADPH + 5-methyl-3-oxo-hexanoyl-ACP ⇌ NADP + 5-methyl-3-hydroxy-hexanoyl-ACP | cytosol | 1.1.1.100 | AP027764_1_2734 | -
rxn05389_c0: 7-methyl-3-oxo-octanoyl-ACP:NADP+ oxidoreductase | H+ + NADPH + 7-methyl-3-oxo-octanoyl-ACP ⇌ NADP + 7-methyl-3-hydroxy-octanoyl-ACP | cytosol | 1.1.1.100 | AP027764_1_2734 | -
rxn05393_c0: 9-methyl-3-oxo-decanoyl-ACP:NADP+ oxidoreductase | H+ + NADPH + 9-methyl-3-oxo-decanoyl-ACP ⇌ NADP + 9-methyl-3-hydroxy-decanoyl-ACP | cytosol | 1.1.1.100 | AP027764_1_2734 | -
rxn05397_c0: 11-methyl-3-oxo-dodecanoyl-ACP:NADP+ oxidoreductase | H+ + NADPH + 11-methyl-3-oxo-dodecanoyl-ACP ⇌ NADP + 11-methyl-3-hydroxy-dodecanoyl-ACP | cytosol | 1.1.1.100 | AP027764_1_2734 | -
rxn05401_c0: 13-methyl-3-oxo-tetra-decanoyl-ACP:NADP+ oxidoreductase | H+ + NADPH + 13-methyl-3-oxo-tetra-decanoyl-ACP ⇌ NADP + 13-methyl-3-hydroxy-tetra-decanoyl-ACP | cytosol | 1.1.1.100 | AP027764_1_2734 | -
rxn05405_c0: 15-methyl-3-oxo-hexa-decanoyl-ACP:NADP+ oxidoreductase | H+ + NADPH + 15-methyl-3-oxo-hexa-decanoyl-ACP ⇌ NADP + 15-methyl-3-hydroxy-hexa-decanoyl-ACP | cytosol | 1.1.1.100 | AP027764_1_2734 | -
rxn05410_c0: 4-methyl-3-oxo-pentanoyl-ACP:NADP+ oxidoreductase | H+ + NADPH + 4-methyl-3-oxo-pentanoyl-ACP ⇌ NADP + 4-methyl-3-hydroxy-pentanoyl-ACP | cytosol | 1.1.1.100 | AP027764_1_2734 | -
rxn05414_c0: 6-methyl-3-oxo-heptanoyl-ACP:NADP+ oxidoreductase | H+ + NADPH + 6-methyl-3-oxo-heptanoyl-ACP ⇌ NADP + 6-methyl-3-hydroxy-heptanoyl-ACP | cytosol | 1.1.1.100 | AP027764_1_2734 | -
rxn05418_c0: 8-methyl-3-oxo-nonanoyl-ACP:NADP+ oxidoreductase | H+ + NADPH + 8-methyl-3-oxo-nonanoyl-ACP ⇌ NADP + 8-methyl-3-hydroxy-nonanoyl-ACP | cytosol | 1.1.1.100 | AP027764_1_2734 | -
rxn05422_c0: 10-methyl-3-oxo-undecanoyl-ACP:NADP+ oxidoreductase | H+ + NADPH + 10-methyl-3-oxo-undecanoyl-ACP ⇌ NADP + 10-methyl-3-hydroxy-undecanoyl-ACP | cytosol | 1.1.1.100 | AP027764_1_2734 | -
rxn05426_c0: 12-methyl-3-oxo-tridecanoyl-ACP:NADP+ oxidoreductase | H+ + NADPH + 12-methyl-3-oxo-tridecanoyl-ACP ⇌ NADP + 12-methyl-3-hydroxy-tridecanoyl-ACP | cytosol | 1.1.1.100 | AP027764_1_2734 | -
rxn05430_c0: 14-methyl-3-oxo-pentadecanoyl-ACP:NADP+ oxidoreductase | H+ + NADPH + 14-methyl-3-oxo-pentadecanoyl-ACP ⇌ NADP + 14-methyl-3-hydroxy-pentadecanoyl-ACP | cytosol | 1.1.1.100 | AP027764_1_2734 | -
rxn05461_c0: 3-Hydroxyoctodecanoyl-ACP:NADP+ oxidoreductase | H+ + NADPH + 3-Oxooctodecanoyl-ACP ⇌ NADP + 3-Hydroxyoctodecanoyl-ACP | cytosol | 1.1.1.100 | AP027764_1_2734 | -
rxn05994_c0: acyl-[acyl-carrier-protein]:NAD+ oxidoreductase | H+ + NADH + trans-2,3-Dehydroacyl-[acyl-carrier protein] → NAD + Acyl-[acyl-carrier protein] | cytosol | 1.3.1.9 | AP027764_1_2554 | -
rxn06373_c0: S-Adenosyl-L-methionine:unsaturated-phospholipid methyltransferase (cyclizing) | S-Adenosyl-L-methionine + Phospholipid olefinic fatty acid → H+ + S-Adenosyl-homocysteine + Phospholipid cyclopropane fatty acid | cytosol | 2.1.1.79 | AP027764_1_2212 | -
rxn06698_c0: (3R)-3-Hydroxypalmitoyl-[acyl-carrier protein] hydro-lyase | R-3-hydroxypalmitoyl-acyl-carrierprotein- ⇌ H2O + 2-Hexadecenoyl-[acyl-carrier protein] | cytosol | 4.2.1.59 | AP027764_1_2879 or AP027764_1_3636 | -
rxn07579_c0: rxn07579 | H+ + NADH + (2E)-Octadecenoyl-[acp] → NAD + Stearoyl-[acyl-carrier protein] | cytosol | 1.3.1.9 | AP027764_1_2554 | -
rxn08206_c0: cyclopropane fatty acid synthase (Phosphatidylethanolamine, n-C16:0) | 2 S-Adenosyl-L-methionine + phosphatidylethanolamine dihexadec-9enoyl → 3 H+ + 2 S-Adenosyl-homocysteine + cyclopropane phosphatidylethanolamine dihexadec-9,10-cyclo-anoyl | cytosol | 2.1.1.79 | AP027764_1_2212 | -
rxn08207_c0: cyclopropane fatty acid synthase (Phosphatidylglycerol, n-C16:0) | 2 S-Adenosyl-L-methionine + Phosphatidylglycerol dihexadec-9-enoyl → 2 H+ + 2 S-Adenosyl-homocysteine + cyclopropane phosphatidylglycerol dihexadec-9,10-cyclo-anoyl | cytosol | 2.1.1.79 | AP027764_1_2212 | -
rxn08208_c0: cyclopropane fatty acid synthase (Phosphatidylethanolamine, n-C18:0) | 2 S-Adenosyl-L-methionine + phosphatidylethanolamine dioctadec-11-enoyl → 3 H+ + 2 S-Adenosyl-homocysteine + cyclopropane phosphatidylethanolamine dioctadec-11,12-cyclo-anoyl | cytosol | 2.1.1.79 | AP027764_1_2212 | -
rxn08209_c0: cyclopropane fatty acid synthase (Phosphatidylglycerol, n-C18:0) | 2 S-Adenosyl-L-methionine + Phosphatidylglycerol dioctadec-11-enoyl → 2 H+ + 2 S-Adenosyl-homocysteine + cyclopropane phosphatidylglycerol dioctadec-11,12-cyclo-anoyl | cytosol | 2.1.1.79 | AP027764_1_2212 | -
rxn14157_c0: butanoyl-CoA:carbon-dioxide ligase (ADP-forming) | 4 H+ + ATP + H2CO3 + Butyryl-CoA → Phosphate + ADP + Ethylmalonyl-CoA | cytosol | 6.4.1.3 | - | -
rxn26560_c0: 6-O-mycolyl-trehalose-6-phosphatase | H2O + 6-O-mycolyl-trehalose-6-phosphate-c0 → Phosphate + alpha,alpha'-Trehalose 6-mycolate | cytosol | 3.1.3.12 | AP027764_1_1980 | -
rxn26561_c0: 6-O-cis-methoxy-mycolyl-trehalose-6-phosphatase | H2O + 6-O-cis-methoxy-mycolyl-trehalose 6-phosphate → Phosphate + trehalose-cis-methoxy-mono-mycolate | cytosol | 3.1.3.12 | AP027764_1_1980 | -
rxn26562_c0: 6-O-trans-methoxy-mycolyl-trehalose-6-phosphatase | H2O + 6-O-trans-methoxy-mycolyl-trehalose 6-phosphate → Phosphate + trehalose-trans-methoxy-mono-mycolate | cytosol | 3.1.3.12 | AP027764_1_1980 | -
rxn26563_c0: 6-O-cis-keto-mycolyl-trehalose-6-phosphatase | H2O + 6-O-cis-keto-mycolyl-trehalose 6-phosphate → Phosphate + trehalose-cis-keto-mono-mycolate | cytosol | 3.1.3.12 | AP027764_1_1980 | -
rxn26564_c0: 6-O-trans-keto-mycolyl-trehalose-6-phosphatase | H2O + 6-O-trans-keto-mycolyl-trehalose 6-phosphate → Phosphate + trehalose-trans-keto-mono-mycolate | cytosol | 3.1.3.12 | AP027764_1_1980 | -